Glyoxylate and dicarboxylate metabolism in an organism or community that the file does not name
Subsystem of bin7.fa_assembly.RAST.mdl (vicru93/Community-scale-metabolic-modelling-in-AD), a genome-scale metabolic model of an organism or community that the file does not name. It holds 5 reactions and 13 genes.
The model file names no subsystems; reactions are grouped by the subsystem or pathway that their identifiers have in BiGG, VMH, KEGG or MetaCyc, so a group may be only a fragment of its pathway.

1. (3R)-3-Hydroxybutanoyl-CoA hydro-lyase, EC 4.2.1.55
   (R)-3-Hydroxybutanoyl-CoA <=> H2O + Crotonyl-CoA  (cytosol)
   Genes: bin7.fa_assembly.RAST.CDS.356_mRNA and bin7.fa_assembly.RAST.CDS.465 and bin7.fa_assembly.RAST.CDS.465_mRNA and bin7.fa_assembly.RAST.CDS.356

2. (R,R)-tartrate hydro-lyase (oxaloacetate-forming), EC 4.2.1.32
   Tartrate => H2O + Oxaloacetate  (cytosol)
   Genes: bin7.fa_assembly.RAST.CDS.434 and bin7.fa_assembly.RAST.CDS.433

3. hydrogen-peroxide:hydrogen-peroxide oxidoreductase, EC 1.11.1.21, 1.11.1.6
   2 H2O + O2 => 2 H2O2  (cytosol)
   Genes: bin7.fa_assembly.RAST.CDS.1447_mRNA and bin7.fa_assembly.RAST.CDS.1447

4. Glycolate:oxygen 2-oxidoreductase, EC 1.1.3.15
   O2 + Glycolate => H2O2 + Glyoxalate  (cytosol)
   Genes: bin7.fa_assembly.RAST.CDS.1146

5. Formate:NAD+ oxidoreductase, EC 1.2.1.2, 1.17.1.9
   NAD + Formate => NADH + CO2  (cytosol)
   Genes: bin7.fa_assembly.RAST.CDS.1248 and bin7.fa_assembly.RAST.CDS.949_mRNA and bin7.fa_assembly.RAST.CDS.950 and bin7.fa_assembly.RAST.CDS.949

Genes: bin7.fa_assembly.RAST.CDS.356_mRNA, bin7.fa_assembly.RAST.CDS.465, bin7.fa_assembly.RAST.CDS.465_mRNA, bin7.fa_assembly.RAST.CDS.356, bin7.fa_assembly.RAST.CDS.434, bin7.fa_assembly.RAST.CDS.433, bin7.fa_assembly.RAST.CDS.1447_mRNA, bin7.fa_assembly.RAST.CDS.1447, bin7.fa_assembly.RAST.CDS.1146, bin7.fa_assembly.RAST.CDS.1248, bin7.fa_assembly.RAST.CDS.949_mRNA, bin7.fa_assembly.RAST.CDS.950, bin7.fa_assembly.RAST.CDS.949